AGORA2 Streptococcus agalactiae LMG 15090: Valine, leucine, and isoleucine metabolism
Organism: Streptococcus agalactiae LMG 15090
12 reactions and 6 genes.

- H+ + 2 Pyruvate => (S)-2-Acetolactate + CO2 in the cytosol. acetolactate synthase (EC 2.2.1.6), encoded by alsS.
- H+ + Pyruvate + Thiamine diphosphate => CO2 + Hydroxy ethyl Thiamin diphosphate in the cytosol. pyruvatethiamin diphosphate acetaldehydetransferase (EC 2.2.1.6), encoded by SAG0086_RS117225 or alsS.
- 3-hydroxy-2-methylpropanoate + NAD+ => 2-methyl-3-oxopropanoate + H+ + NADH in the cytosol. 3 hydroxyisobutyrate dehydrogenase (EC 1.1.1.31), encoded by SAG0086_RS118385.
- 2-Oxoglutarate + L-isoleucine <=> 3-methyl-2-oxopentanoate + L-glutamate in the cytosol. Isoleucine Transaminase (EC 2.6.1.42), encoded by 1105276.3.2051_18.peg.
- 3-methyl-2-oxopentanoate + CoA + NAD+ => 2-methylbutanoyl-CoA(4-) + CO2 + NADH in the cytosol. 2-oxoisovalerate dehydrogenase (acylating; 3-methyl-2-oxopentanoate) (EC 1.2.1.25), no gene assigned.
- 2-Oxoglutarate + L-leucine <=> 4-methyl-2-oxopentanoate + L-glutamate in the cytosol. Leucine Transaminase (EC 2.6.1.42, 2.6.1.6, 2.6.1.67), encoded by 1105276.3.2051_18.peg.
- 4-methyl-2-oxopentanoate + CoA + NAD+ <=> CO2 + Isovaleryl-CoA + NADH in the cytosol. 2-oxoisovalerate dehydrogenase (acylating; 4-methyl-2-oxopentaoate) (EC 1.2.1.25), no gene assigned.
- 2-Oxoglutarate + L-valine <=> 3-methyl-2-oxobutanoate + L-glutamate in the cytosol. Valine Transaminase (EC 2.6.1.42, 2.6.1.6), encoded by 1105276.3.2051_18.peg.
- (S)-2-Aceto-2-hydroxybutanoate + H+ + NADPH <=> (R)-2,3-Dihydroxy-3-methylpentanoate + NADP+ in the cytosol. ketol-acid reductoisomerase (2-Acetolactate) (EC 1.1.1.86), no gene assigned.
- (R)-2,3-Dihydroxy-3-methylpentanoate => 3-methyl-2-oxopentanoate + H2O in the cytosol. Dihydroxy-acid dehydratase (2,3-dihydroxy-3-methylpentanoate) (EC 4.2.1.9), no gene assigned.
- 2-methylacetoacetyl-CoA(4-) + CoA => Acetyl-CoA + Propanoyl-CoA in the cytosol. 2-Methylacetyl-CoA thiolase (EC 2.3.1.16), encoded by SAG0086_RS120035.
- L-erythro-3-Methylmalyl-CoA <=> H2O + H+ + Mesaconyl-CoA in the cytosol. (2R,3S)-2-methylmalyl-CoA hydro-lyase (2-methylfumaryl-CoA-forming), encoded by WP_000667365.1.